Exchange and demand reactions in Limosilactobacillus reuteri CF48-3A
Subsystem of Lactobacillus reuteri CF48-3A (Tjmoutinho/Lactobacillus), a genome-scale metabolic model of Limosilactobacillus reuteri CF48-3A. It holds 79 reactions.

Boundary reactions, extracellular, both ways: H+; L-methionine R-oxide; Pb; Glycine; Salicin; Cd2+; GLUM; D-Fructose; H2O; L-Glutamate; Na+; Cu2+; L-Arabinose; D-Mannitol; GLCN; NH3; L-Arginine; Ornithine; Fe2+; Maltose; Glycerol; Phosphate; L-Methionine; Zn2+; D-Glucose; Sucrose; Dulcose; D-Serine; L-Serine; Xylose; D-Methionine; N-Acetyl-D-glucosamine; Ursin; XAN; Riboflavin; Sorbitol; D-Alanine; Galactose; Mg; L-Malate; D-Mannose; L-Lysine; fe3; Mn2+; Co2+; L-Methionine S-oxide; Cl-; 2-Oxoglutarate; Hg2+; TRHL; BIOT; O2; Uracil; L-Glutamine; K+; Thiamin; CELB; CO2; Ca2+; Heme; Menaquinone 7; NADP; L-Tyrosine; L-Histidine; L-Valine; Guanosine; Sulfate; ocdca; CoA; L-Tryptophan; Spermidine; L-Phenylalanine; Folate; Oxidized glutathione; 4-Hydroxybenzoate; L-Isoleucine; S-Methyl-L-methionine; L-Leucine.

Boundary reactions, cytosol, both ways: Biomass.